One subsystem of iRJ1321_auto (pwendering/respiration_modelling), a genome-scale metabolic model of an organism or community that the file does not name: 4 reactions and 19 genes.

- Oxygen + 2 1,2-Benzenediol ⇌ 2 H2O + 2 1,2-Benzoquinone in the mitochondrion. catechol oxidase (EC 1.10.3.1), encoded by (Naga_100481g2) or (Naga_100010g61).
- H2O + Methyl salicylate → H+ + Salicylate + Methanol in the cytoplasm. carboxylesterase (EC 3.1.1.1), encoded by (Naga_100033g26) or (Naga_100247g4) or (Naga_100008g128) or (Naga_101744g1) or (Naga_100019g38) or (Naga_100041g29) or (Naga_100233g6) or (Naga_100331g4) or (Naga_100065g28) or (Naga_100598g1) or (Naga_102309g1) or (Naga_100140g1) or (Naga_100016g85) or (Naga_100007g17) or (Naga_100003g118).
- 2 H+ + Reduced nicotinamide adenine dinucleotide + Oxygen + Salicylate → H2O + NAD+ + CO2 + 1,2-Benzenediol in the cytoplasm. salicylate 1-monooxygenase (EC 1.14.13.1), encoded by (Naga_101430g1) or (Naga_100268g3).
- Oxygen + 2 1,2-Benzenediol ⇌ 2 H2O + 2 1,2-Benzoquinone in the cytoplasm. catechol oxidase (EC 1.10.3.1), encoded by (Naga_100481g2) or (Naga_100010g61).

Subsystem: Xenobiotics biodegradation and metabolism: Polycyclic aromatic hydrocarbon degradation